# Cardiolipin Biosynthesis CL(i-14:0/i-13:0/a-17:0/i-16:0) (SMP0062033, PW062985)

Organism: Homo sapiens
Category: Disease

## Description
Cardiolipin (CL) is an important component of the inner mitochondrial membrane where it constitutes about 20% of the total lipid composition. It is essential for the optimal function of numerous enzymes that are involved in mitochondrial energy metabolism. (Wikipedia) Cardiolipin biosynthesis occurs mainly in the mitochondria, but there also exists an alternative synthesis route for CDP-diacylglycerol that takes place in the endoplasmic reticulum. This second route may supplement this pathway. All membrane-localized enzymes are coloured dark green in the image. First, dihydroxyacetone phosphate (or glycerone phosphate) from glycolysis is used by the cytosolic enzyme glycerol-3-phosphate dehydrogenase [NAD(+)] to synthesize sn-glycerol 3-phosphate. Second, the mitochondrial outer membrane enzyme glycerol-3-phosphate acyltransferase esterifies an acyl-group to the sn-1 position of sn-glycerol 3-phosphate to form 1-acyl-sn-glycerol 3-phosphate (lysophosphatidic acid or LPA). Third, the enzyme 1-acyl-sn-glycerol-3-phosphate acyltransferase converts LPA into phosphatidic acid (PA or 1,2-diacyl-sn-glycerol 3-phosphate) by esterifying an acyl-group to the sn-2 position of the glycerol backbone. PA is then transferred to the inner mitochondrial membrane to continue cardiolipin synthesis. Fourth, magnesium-dependent phosphatidate cytidylyltransferase catalyzes the conversion of PA into CDP-diacylglycerol. Fifth, CDP-diacylglycerol--glycerol-3-phosphate 3-phosphatidyltransferase synthesizes phosphatidylglycerophosphate (PGP). Sixth, phosphatidylglycerophosphatase and protein-tyrosine phosphatase dephosphorylates PGP to form phosphatidylglycerol (PG). Last, cardiolipin synthase catalyzes the synthesis of cardiolipin by transferring a phosphatidyl group from a second CDP-diacylglycerol to PG. It requires a divalent metal cation cofactor. Newly synthesized cardiolipins undergo remodeling, a process carried out by the enzyme tafazzin. A mutated tafazzin gene disrupts this post-synthetic remodeling and causes Barth syndrome (BTHS), an X-linked human disease (PMID: 16973164). BTHS patients seem to lack acyl specificity and consequently, many potential cardiolipin species can exist (PMID: 16226238).

## Proteins
Phosphatidate cytidylyltransferase 2 (CDS2, O95674); Cardiolipin synthase (CRLS1, Q9UJA2); CDP-diacylglycerol--glycerol-3-phosphate 3-phosphatidyltransferase, mitochondrial (PGS1, Q32NB8); Glycerol-3-phosphate acyltransferase 1, mitochondrial (GPAM, Q9HCL2); Glycerol-3-phosphate dehydrogenase [NAD(+)], cytoplasmic (GPD1, P21695); Phosphatidylglycerophosphatase and protein-tyrosine phosphatase 1 (PTPMT1, Q8WUK0); 1-acyl-sn-glycerol-3-phosphate acyltransferase epsilon (AGPAT5, Q9NUQ2)

## Metabolites
CDP-DG(a-17:0/i-16:0); CDP-DG(i-14:0/i-13:0); CL(i-14:0/i-13:0/a-17:0/i-16:0); Coenzyme A; Cytidine monophosphate; Cytidine triphosphate; Dihydroxyacetone phosphate; Glycerol 3-phosphate; Hydrogen Ion; Isotetradecanoyl-CoA; Isotridecanoyl-CoA; LPA(i-14:0/0:0); NAD; NADH; PA(i-14:0/i-13:0); PG(i-14:0/i-13:0); PGP(i-14:0/i-13:0); Phosphate; Pyrophosphate; Water

## Steps
1. NADH + Dihydroxyacetone phosphate + Hydrogen Ion => NAD + Glycerol 3-phosphate; catalysed by Glycerol-3-phosphate dehydrogenase [NAD(+)], cytoplasmic (GPD1)
2. Isotetradecanoyl-CoA + Glycerol 3-phosphate => Coenzyme A + LPA(i-14:0/0:0); catalysed by Glycerol-3-phosphate acyltransferase 1, mitochondrial (GPAM)
3. LPA(i-14:0/0:0) + Isotridecanoyl-CoA => PA(i-14:0/i-13:0) + Coenzyme A; catalysed by 1-acyl-sn-glycerol-3-phosphate acyltransferase epsilon (AGPAT5)
4. PA(i-14:0/i-13:0) + Cytidine triphosphate => CDP-DG(i-14:0/i-13:0) + Pyrophosphate; catalysed by Phosphatidate cytidylyltransferase 2 (CDS2); EC 2.7.7.41
5. CDP-DG(i-14:0/i-13:0) + Glycerol 3-phosphate => Cytidine monophosphate + PGP(i-14:0/i-13:0); catalysed by CDP-diacylglycerol--glycerol-3-phosphate 3-phosphatidyltransferase, mitochondrial (PGS1); EC 2.7.8.5
6. Water + PGP(i-14:0/i-13:0) => PG(i-14:0/i-13:0) + Phosphate; catalysed by Phosphatidylglycerophosphatase and protein-tyrosine phosphatase 1 (PTPMT1)
7. PG(i-14:0/i-13:0) + CDP-DG(a-17:0/i-16:0) => Cytidine monophosphate + CL(i-14:0/i-13:0/a-17:0/i-16:0); catalysed by Cardiolipin synthase (CRLS1)

## Linked pathways
Glycolysis via Dihydroxyacetone phosphate

## References
PMID 16678169, PMID 21173190, PMID 22409430, PMID 18238778, PMID 16460752, PMID 24549054, PMID 7772607, PMID 14702039, PMID 17974005